Folate biosynthesis in Mycoplasma putrefaciens KS1
Subsystem of KBase model GCF_000224105.1, a genome-scale metabolic model of Mycoplasma putrefaciens KS1. It holds 7 reactions and 2 genes.
The model file names no subsystems; reactions are grouped by the subsystem or pathway that their identifiers have in BiGG, VMH, KEGG or MetaCyc, so a group may be only a fragment of its pathway.

1. 5,6,7,8-tetrahydrobiopterin:NAD+ oxidoreductase (rxn01313_c0), EC 1.5.1.34, 1.6.99.7
   NADH + H+ + Dihydrobiopterin <=> NAD + Tetrahydrobiopterin  (cytosol)
   Genes: MPUT_RS02345
   KEGG R01793

2. 5,6,7,8-tetrahydrobiopterin:NADP+ oxidoreductase (rxn01314_c0), EC 1.5.1.34
   NADPH + H+ + Dihydrobiopterin <=> NADP + Tetrahydrobiopterin  (cytosol)
   Genes: MPUT_RS02345
   KEGG R01794

3. Tetrahydrofolate:L-glutamate gamma-ligase (ADP-forming) (rxn00689_c0), EC 6.3.2.17
   ATP + L-Glutamate + Tetrahydrofolate => ADP + Phosphate + H+ + THF-L-glutamate  (cytosol)
   Genes: MPUT_RS00460
   KEGG R00942

4. 2-Amino-4-hydroxy-6-(erythro-1,2,3-trihydroxypropyl) dihydropteridine triphosphate phosphohydrolase (alkaline optimum) (rxn03167_c0), EC 3.1.3.1
   3 H2O + 7,8-Dihydroneopterin 3'-triphosphate => 3 Phosphate + 3 H+ + Dihydroneopterin  (cytosol)
   KEGG R04620

5. 2-amino-4-hydroxy-6-(D-erythro-1,2,3-trihydroxypropyl)-7,8-dihydropteridine glycolaldehyde-lyase (rxn02504_c0), EC 4.1.2.25
   Dihydroneopterin => Glycolaldehyde + 6-hydroxymethyl dihydropterin  (cytosol)
   KEGG R03504

6. 2-amino-4-hydroxy-6-hydroxymethyl-7,8-dihydropteridine:4-aminobenzoate 2-amino-4-hydroxydihydropteridine-6-methenyltransferase (rxn02200_c0), EC 2.5.1.15
   ABEE + 6-hydroxymethyl dihydropterin => H2O + Dihydropteroate  (cytosol)
   KEGG R03066

7. 7,8-dihydropteroate:L-glutamate ligase (ADP-forming) (rxn01603_c0), EC 6.3.2.12, 6.3.2.17
   ATP + L-Glutamate + Dihydropteroate => ADP + Phosphate + H+ + Dihydrofolate  (cytosol)
   Genes: MPUT_RS00460
   KEGG R02237

Genes: MPUT_RS02345, MPUT_RS00460